A KEGG organism pathway
Organism: Luteibacter aegosomaticola (Prokaryotes > Bacteria > other Gammaproteobacteria > Luteibacter) (part 4 of 8)
Genes are placed on KEGG's reference pathway by orthology. The organism may not use every step.

Reaction sequence 53
(11) Dihydropteroate <=> Dihydrofolate. ATP + Dihydropteroate + L-Glutamate <=> ADP + Orthophosphate + Dihydrofolate (R02237, EC 6.3.2.12, 6.3.2.17). Catalysed by dihydrofolate synthase / folylpolyglutamate synthase: folC (L2Y96_14930).
(12) Dihydrofolate <=> Tetrahydrofolate. Tetrahydrofolate + NAD+ <=> Dihydrofolate + NADH + H+ (R00936, EC 1.5.1.3). Catalysed by dihydrofolate reductase: L2Y96_16075. Alternatively: Tetrahydrofolate + NADP+ <=> Dihydrofolate + NADPH + H+ (R00939, EC 1.5.1.3). Catalysed by dihydrofolate reductase: L2Y96_16075.

Reaction sequence 54 (genes listed for only part of it)
(1) UDP-N-acetyl-alpha-D-glucosamine <=> UDP-3-O-(3-hydroxytetradecanoyl)-N-acetylglucosamine. (3R)-3-Hydroxytetradecanoyl-[acyl-carrier protein] + UDP-N-acetyl-alpha-D-glucosamine <=> Acyl-carrier protein + UDP-3-O-(3-hydroxytetradecanoyl)-N-acetylglucosamine (R04567, EC 2.3.1.129). Catalysed by UDP-N-acetylglucosamine acyltransferase: lpxA (L2Y96_16970).
(2) UDP-3-O-(3-hydroxytetradecanoyl)-N-acetylglucosamine <=> UDP-3-O-(3-hydroxytetradecanoyl)-D-glucosamine. UDP-3-O-(3-hydroxytetradecanoyl)-N-acetylglucosamine + H2O <=> UDP-3-O-(3-hydroxytetradecanoyl)-D-glucosamine + Acetate (R04587, EC 3.5.1.108). Catalysed by UDP-3-O-[3-hydroxymyristoyl] N-acetylglucosamine deacetylase: lpxC (L2Y96_18625).
(3) UDP-3-O-(3-hydroxytetradecanoyl)-D-glucosamine <=> UDP-2,3-bis(3-hydroxytetradecanoyl)glucosamine. UDP-3-O-(3-hydroxytetradecanoyl)-D-glucosamine + (3R)-3-Hydroxytetradecanoyl-[acyl-carrier protein] <=> UDP-2,3-bis(3-hydroxytetradecanoyl)glucosamine + Acyl-carrier protein (R04550, EC 2.3.1.191). Catalysed by UDP-3-O-[3-hydroxymyristoyl] glucosamine N-acyltransferase: lpxD (L2Y96_16960).
(4) UDP-2,3-bis(3-hydroxytetradecanoyl)glucosamine <=> Lipid X. UDP-2,3-bis(3-hydroxytetradecanoyl)glucosamine + H2O <=> UMP + Lipid X (R04549, EC 3.6.1.54). Catalysed by UDP-2,3-diacylglucosamine hydrolase: L2Y96_14905.
(5) UDP-2,3-bis(3-hydroxytetradecanoyl)glucosamine + Lipid X <=> Lipid A disaccharide. UDP-2,3-bis(3-hydroxytetradecanoyl)glucosamine + Lipid X <=> UDP + Lipid A disaccharide (R04606, EC 2.4.1.182). Catalysed by lipid-A-disaccharide synthase: lpxB (L2Y96_16975).
(6) Lipid A disaccharide <=> 2,3,2'3'-Tetrakis(3-hydroxytetradecanoyl)-D-glucosaminyl-1,6-beta-D-glucosamine 1,4'-bisphosphate. ATP + Lipid A disaccharide <=> ADP + 2,3,2'3'-Tetrakis(3-hydroxytetradecanoyl)-D-glucosaminyl-1,6-beta-D-glucosamine 1,4'-bisphosphate (R04657, EC 2.7.1.130). Catalysed by tetraacyldisaccharide 4'-kinase: lpxK (L2Y96_13315).
(7) 2,3,2'3'-Tetrakis(3-hydroxytetradecanoyl)-D-glucosaminyl-1,6-beta-D-glucosamine 1,4'-bisphosphate <=> 3-Deoxy-D-manno-octulosonyl-lipid IV(A). 2,3,2'3'-Tetrakis(3-hydroxytetradecanoyl)-D-glucosaminyl-1,6-beta-D-glucosamine 1,4'-bisphosphate + CMP-3-deoxy-D-manno-octulosonate <=> 3-Deoxy-D-manno-octulosonyl-lipid IV(A) + CMP (R04658, EC 2.4.99.12). Catalysed by 3-deoxy-D-manno-octulosonic-acid transferase: waaA (L2Y96_19735).
(8) 3-Deoxy-D-manno-octulosonyl-lipid IV(A) <=> KDO2-lipid IVA. 3-Deoxy-D-manno-octulosonyl-lipid IV(A) + CMP-3-deoxy-D-manno-octulosonate <=> KDO2-lipid IVA + CMP (R05074, EC 2.4.99.13). Catalysed by 3-deoxy-D-manno-octulosonic-acid transferase: waaA.
(9) KDO2-lipid IVA <=> Lauroyl-KDO2-lipid IV(A). Dodecanoyl-[acyl-carrier protein] + KDO2-lipid IVA <=> Lauroyl-KDO2-lipid IV(A) + Acyl-carrier protein (R05146, EC 2.3.1.241). Catalysed by Kdo2-lipid IVA lauroyltransferase/acyltransferase: L2Y96_01255, lpxL (L2Y96_19740).
(10) Lauroyl-KDO2-lipid IV(A) <=> KDO2-lipid A. Reaction R05075. No gene is listed for this step.

Reaction sequence 55 (genes listed for only part of it)
(1) L-Aspartate <=> 4-Phospho-L-aspartate. Reaction R00480 (L2Y96_17500), as in step 1 of reaction sequence 10.
(2) 4-Phospho-L-aspartate <=> L-Aspartate 4-semialdehyde. Reaction R02291 (L2Y96_08660), as in step 2 of reaction sequence 10.
(3) L-Aspartate 4-semialdehyde <=> L-Homoserine. Reaction R01773 (L2Y96_17185), as in step 3 of reaction sequence 24. Alternatively: Reaction R01775 (L2Y96_17185), as in step 3 of reaction sequence 24.
(4) L-Homoserine <=> O-Succinyl-L-homoserine. Succinyl-CoA + L-Homoserine <=> CoA + O-Succinyl-L-homoserine (R01777, EC 2.3.1.46). Catalysed by homoserine O-acetyltransferase/O-succinyltransferase: L2Y96_09620, L2Y96_17195.
(5) O-Succinyl-L-homoserine <=> L-Cystathionine. O-Succinyl-L-homoserine + L-Cysteine <=> L-Cystathionine + Succinate (R03260, EC 2.5.1.48). Catalysed by cystathionine gamma-synthase: metB (L2Y96_17190).
(6) From the product of step 3: L-Homoserine <=> O-Phospho-L-homoserine. Reaction R01771 (L2Y96_21255), as in step 4 of reaction sequence 24.
(7) O-Phospho-L-homoserine <=> L-Cystathionine. Reaction R13363. No gene is listed for this step.
(8) L-Cystathionine <=> L-Homocysteine. Reaction R01286. No gene is listed for this step.
(9) L-Homocysteine <=> L-Methionine. 5-Methyltetrahydrofolate + L-Homocysteine <=> Tetrahydrofolate + L-Methionine (R00946, EC 2.1.1.13). Catalysed by 5-methyltetrahydrofolate--homocysteine methyltransferase: L2Y96_15920. Alternatively: 5-Methyltetrahydropteroyltri-L-glutamate + L-Homocysteine <=> Tetrahydropteroyltri-L-glutamate + L-Methionine (R04405, EC 2.1.1.14). Catalysed by 5-methyltetrahydropteroyltriglutamate--homocysteine methyltransferase: L2Y96_01855.

Reaction sequence 56 (genes listed for only part of it)
(1) Acetyl-CoA <=> Pyruvate. Reaction R01196 or R10866. No gene is listed for this step.
(2) Pyruvate <=> Phosphoenolpyruvate. ATP + Pyruvate + H2O <=> AMP + Phosphoenolpyruvate + Orthophosphate (R00199, EC 2.7.9.2). Catalysed by pyruvate, water dikinase: ppsA (L2Y96_09205).
(3) Phosphoenolpyruvate <=> Oxaloacetate. Orthophosphate + Oxaloacetate <=> H2O + Phosphoenolpyruvate + CO2 (R00345, EC 4.1.1.31). Catalysed by phosphoenolpyruvate carboxylase: ppc (L2Y96_03760).
(4) Oxaloacetate <=> (S)-Malate. Reaction R00342 (L2Y96_08955), as in step 10 of reaction sequence 3.
(5) (S)-Malate <=> Fumarate. Reaction R01082 (L2Y96_13195, L2Y96_14035), as in step 9 of reaction sequence 3.
(6) Fumarate <=> Succinate. Reaction R02164 (sdhA, L2Y96_09745, sdhC, sdhD), as in step 8 of reaction sequence 3.
(7) Succinate <=> Succinyl-CoA. Reaction R00405 (sucD, sucC), as in step 7 of reaction sequence 3.
(8) Succinyl-CoA <=> 2-Oxoglutarate. Reaction R01197. No gene is listed for this step.
(9) 2-Oxoglutarate <=> Isocitrate. Reaction R00267 (L2Y96_20910), as in step 3 of reaction sequence 3.
(10) Isocitrate <=> cis-Aconitate. Reaction R01900 (acnA), as in step 2 of reaction sequence 3.
(11) cis-Aconitate <=> Citrate. Reaction R01325 (acnA), as in step 2 of reaction sequence 3.
(12) Citrate <=> (3S)-Citryl-CoA. Reaction R01322. No gene is listed for this step.
(13) (3S)-Citryl-CoA <=> Oxaloacetate + Acetyl-CoA. Reaction R00354. No gene is listed for this step.

Reaction sequence 57 (genes listed for only part of it)
(1) D-Glyceraldehyde 3-phosphate + Pyruvate <=> 1-Deoxy-D-xylulose 5-phosphate. Pyruvate + D-Glyceraldehyde 3-phosphate <=> 1-Deoxy-D-xylulose 5-phosphate + CO2 (R05636, EC 2.2.1.7). Catalysed by 1-deoxy-D-xylulose-5-phosphate synthase: dxs (L2Y96_17770).
(2) 1-Deoxy-D-xylulose 5-phosphate <=> 2-C-Methyl-D-erythritol 4-phosphate. 2-C-Methyl-D-erythritol 4-phosphate + NADP+ <=> 1-Deoxy-D-xylulose 5-phosphate + NADPH + H+ (R05688, EC 1.1.1.267). Catalysed by 1-deoxy-D-xylulose-5-phosphate reductoisomerase: L2Y96_16945.
(3) 2-C-Methyl-D-erythritol 4-phosphate <=> 4-(Cytidine 5'-diphospho)-2-C-methyl-D-erythritol. 2-C-Methyl-D-erythritol 4-phosphate + CTP <=> 4-(Cytidine 5'-diphospho)-2-C-methyl-D-erythritol + Diphosphate (R05633, EC 2.7.7.60). Catalysed by 2-C-methyl-D-erythritol 4-phosphate cytidylyltransferase: ispD (L2Y96_14740).
(4) 4-(Cytidine 5'-diphospho)-2-C-methyl-D-erythritol <=> 2-Phospho-4-(cytidine 5'-diphospho)-2-C-methyl-D-erythritol. 4-(Cytidine 5'-diphospho)-2-C-methyl-D-erythritol + ATP <=> 2-Phospho-4-(cytidine 5'-diphospho)-2-C-methyl-D-erythritol + ADP (R05634, EC 2.7.1.148). Catalysed by 4-diphosphocytidyl-2-C-methyl-D-erythritol kinase: ispE (L2Y96_05480).
(5) 2-Phospho-4-(cytidine 5'-diphospho)-2-C-methyl-D-erythritol <=> 2-C-Methyl-D-erythritol 2,4-cyclodiphosphate. 2-Phospho-4-(cytidine 5'-diphospho)-2-C-methyl-D-erythritol <=> 2-C-Methyl-D-erythritol 2,4-cyclodiphosphate + CMP (R05637, EC 4.6.1.12). Catalysed by 2-C-methyl-D-erythritol 2,4-cyclodiphosphate synthase: ispF (L2Y96_14735).
(6) 2-C-Methyl-D-erythritol 2,4-cyclodiphosphate <=> 1-Hydroxy-2-methyl-2-butenyl 4-diphosphate. 2-C-Methyl-D-erythritol 2,4-cyclodiphosphate + 2 Reduced ferredoxin <=> 1-Hydroxy-2-methyl-2-butenyl 4-diphosphate + H2O + 2 Oxidized ferredoxin (R08689, EC 1.17.7.1). Catalysed by (E)-4-hydroxy-3-methylbut-2-enyl-diphosphate synthase: ispG (L2Y96_09880). Alternatively: 1-Hydroxy-2-methyl-2-butenyl 4-diphosphate + H2O + Oxidized flavodoxin <=> 2-C-Methyl-D-erythritol 2,4-cyclodiphosphate + Reduced flavodoxin (R10859, EC 1.17.7.3). Catalysed by (E)-4-hydroxy-3-methylbut-2-enyl-diphosphate synthase: ispG.
(7) 1-Hydroxy-2-methyl-2-butenyl 4-diphosphate <=> Isopentenyl diphosphate. 1-Hydroxy-2-methyl-2-butenyl 4-diphosphate + 2 Reduced ferredoxin + 2 H+ <=> Isopentenyl diphosphate + 2 Oxidized ferredoxin + H2O (R05884, EC 1.17.7.4). Catalysed by 4-hydroxy-3-methylbut-2-en-1-yl diphosphate reductase: ispH (L2Y96_16000).
(8) Isopentenyl diphosphate <=> Dimethylallyl diphosphate. Reaction R01123. No gene is listed for this step.

Reaction sequence 58 (genes listed for only part of it)
(1) Malonyl-[acyl-carrier protein] <=> Malonyl-[acp] methyl ester. S-Adenosyl-L-methionine + Malonyl-[acyl-carrier protein] <=> S-Adenosyl-L-homocysteine + Malonyl-[acp] methyl ester (R09543, EC 2.1.1.197). Catalysed by malonyl-CoA O-methyltransferase: L2Y96_03990, bioC (L2Y96_21450).
(2) Malonyl-[acp] methyl ester <=> 3-Ketoglutaryl-[acp] methyl ester. Malonyl-[acp] methyl ester + Malonyl-[acyl-carrier protein] <=> 3-Ketoglutaryl-[acp] methyl ester + CO2 + Acyl-carrier protein (R10115, EC 2.3.1.179, 2.3.1.41). Catalysed by 3-oxoacyl-[acyl-carrier-protein] synthase I: L2Y96_01495, L2Y96_15705; 3-oxoacyl-[acyl-carrier-protein] synthase II: fabF, L2Y96_15700.
(3) 3-Ketoglutaryl-[acp] methyl ester <=> 3-Hydroxyglutaryl-[acp] methyl ester. 3-Ketoglutaryl-[acp] methyl ester + NADPH + H+ <=> 3-Hydroxyglutaryl-[acp] methyl ester + NADP+ (R10116, EC 1.1.1.100). Catalysed by 3-oxoacyl-[acyl-carrier protein] reductase: L2Y96_01630, L2Y96_09600, L2Y96_11470, fabG, L2Y96_15475, L2Y96_19100.
(4) 3-Hydroxyglutaryl-[acp] methyl ester <=> Enoylglutaryl-[acp] methyl ester. 3-Hydroxyglutaryl-[acp] methyl ester <=> Enoylglutaryl-[acp] methyl ester + H2O (R10117, EC 4.2.1.59). Catalysed by 3-hydroxyacyl-[acyl-carrier-protein] dehydratase: fabZ.
(5) Enoylglutaryl-[acp] methyl ester <=> Glutaryl-[acp] methyl ester. Reaction R10118. No gene is listed for this step.
(6) Glutaryl-[acp] methyl ester <=> 3-Ketopimeloyl-[acp] methyl ester. Glutaryl-[acp] methyl ester + Malonyl-[acyl-carrier protein] <=> 3-Ketopimeloyl-[acp] methyl ester + CO2 + Acyl-carrier protein (R10119, EC 2.3.1.179, 2.3.1.41). Catalysed by 3-oxoacyl-[acyl-carrier-protein] synthase I: L2Y96_01495, L2Y96_15705; 3-oxoacyl-[acyl-carrier-protein] synthase II: fabF, L2Y96_15700.
(7) 3-Ketopimeloyl-[acp] methyl ester <=> 3-Hydroxypimeloyl-[acp] methyl ester. 3-Ketopimeloyl-[acp] methyl ester + NADPH + H+ <=> 3-Hydroxypimeloyl-[acp] methyl ester + NADP+ (R10120, EC 1.1.1.100). Catalysed by 3-oxoacyl-[acyl-carrier protein] reductase: L2Y96_01630, L2Y96_09600, L2Y96_11470, fabG, L2Y96_15475, L2Y96_19100.
(8) 3-Hydroxypimeloyl-[acp] methyl ester <=> Enoylpimeloyl-[acp] methyl ester. 3-Hydroxypimeloyl-[acp] methyl ester <=> Enoylpimeloyl-[acp] methyl ester + H2O (R10121, EC 4.2.1.59). Catalysed by 3-hydroxyacyl-[acyl-carrier-protein] dehydratase: fabZ.
(9) Enoylpimeloyl-[acp] methyl ester <=> Pimeloyl-[acyl-carrier protein] methyl ester. Reaction R10122. No gene is listed for this step.
(10) Pimeloyl-[acyl-carrier protein] methyl ester <=> Pimeloyl-[acyl-carrier protein]. Pimeloyl-[acyl-carrier protein] methyl ester + H2O <=> Pimeloyl-[acyl-carrier protein] + Methanol (R09725, EC 3.1.1.85). Catalysed by pimeloyl-[acyl-carrier protein] methyl ester esterase: bioH (L2Y96_21445).

Reaction sequence 59 (genes listed for only part of it)
(1) Chorismate <=> 4-Hydroxybenzoate. 4-Hydroxybenzoate + Pyruvate <=> Chorismate (R01302, EC 4.1.3.40). Catalysed by chorismate lyase / 3-hydroxybenzoate synthase: L2Y96_01455.
(2) 4-Hydroxybenzoate + all-trans-Polyprenyl diphosphate <=> 4-Hydroxy-3-polyprenylbenzoate. all-trans-Polyprenyl diphosphate + 4-Hydroxybenzoate <=> 4-Hydroxy-3-polyprenylbenzoate + Diphosphate (R05000, EC 2.5.1.39). Catalysed by 4-hydroxybenzoate polyprenyltransferase: ubiA (L2Y96_21405).
(3) 4-Hydroxy-3-polyprenylbenzoate <=> 2-Polyprenylphenol. Reaction R04985. No gene is listed for this step.
(4) 2-Polyprenylphenol <=> 2-Polyprenyl-6-hydroxyphenol. Reaction R08768. No gene is listed for this step.
(5) 2-Polyprenyl-6-hydroxyphenol <=> 2-Polyprenyl-6-methoxyphenol. 2-Polyprenyl-6-hydroxyphenol + S-Adenosyl-L-methionine <=> 2-Polyprenyl-6-methoxyphenol + S-Adenosyl-L-homocysteine (R08769, EC 2.1.1.222). Catalysed by 2-polyprenyl-6-hydroxyphenyl methylase / 3-demethylubiquinone-9 3-methyltransferase: ubiG (L2Y96_15340).
(6) 2-Polyprenyl-6-methoxyphenol <=> 2-Methoxy-6-all-trans-polyprenyl-1,4-benzoquinol. 2-Polyprenyl-6-methoxyphenol + Oxygen <=> 2-Methoxy-6-all-trans-polyprenyl-1,4-benzoquinol + H2O (R12658, EC 1.14.13.-). Catalysed by 2-octaprenyl-6-methoxyphenol hydroxylase: ubiH (L2Y96_18570).
(7) 2-Methoxy-6-all-trans-polyprenyl-1,4-benzoquinol <=> 5-Methoxy-2-methyl-3-(all-trans-polyprenyl)benzene-1,4-diol. S-Adenosyl-L-methionine + 2-Methoxy-6-all-trans-polyprenyl-1,4-benzoquinol <=> S-Adenosyl-L-homocysteine + 5-Methoxy-2-methyl-3-(all-trans-polyprenyl)benzene-1,4-diol (R09737, EC 2.1.1.201). Catalysed by demethylmenaquinone methyltransferase / 2-methoxy-6-polyprenyl-1,4-benzoquinol methylase: ubiE (L2Y96_01970).
(8) 5-Methoxy-2-methyl-3-(all-trans-polyprenyl)benzene-1,4-diol <=> 3-Demethylubiquinol. 5-Methoxy-2-methyl-3-(all-trans-polyprenyl)benzene-1,4-diol + Reduced acceptor + Oxygen <=> 3-Demethylubiquinol + Acceptor + H2O (R12067, EC 1.14.99.60). Catalysed by 3-demethoxyubiquinol 3-hydroxylase: L2Y96_18565; 3-demethoxyubiquinol 3-hydroxylase: coq7 (L2Y96_02760).
(9) 3-Demethylubiquinol <=> Ubiquinol. S-Adenosyl-L-methionine + 3-Demethylubiquinol <=> S-Adenosyl-L-homocysteine + Ubiquinol (R12657, EC 2.1.1.64). Catalysed by 2-polyprenyl-6-hydroxyphenyl methylase / 3-demethylubiquinone-9 3-methyltransferase: ubiG.

Reaction sequence 60 (genes listed for only part of it)
(1) L-Tryptophan <=> L-Formylkynurenine. L-Tryptophan + Oxygen <=> L-Formylkynurenine (R00678, EC 1.13.11.11). Catalysed by tryptophan 2,3-dioxygenase: L2Y96_04635.
(2) L-Formylkynurenine <=> L-Kynurenine. Reaction R01959. No gene is listed for this step.
(3) L-Kynurenine <=> 3-Hydroxy-L-kynurenine. L-Kynurenine + Oxygen + NADPH + H+ <=> 3-Hydroxy-L-kynurenine + NADP+ + H2O (R01960, EC 1.14.13.9). Catalysed by kynurenine 3-monooxygenase: L2Y96_09670.
(4) 3-Hydroxy-L-kynurenine <=> 3-Hydroxyanthranilate. 3-Hydroxy-L-kynurenine + H2O <=> 3-Hydroxyanthranilate + L-Alanine (R02668, EC 3.7.1.3). Catalysed by kynureninase: kynU (L2Y96_15210).
(5) 3-Hydroxyanthranilate <=> 2-Amino-3-carboxymuconate semialdehyde. 3-Hydroxyanthranilate + Oxygen <=> 2-Amino-3-carboxymuconate semialdehyde (R02665, EC 1.13.11.6). Catalysed by 3-hydroxyanthranilate 3,4-dioxygenase: L2Y96_11100.
(6) 2-Amino-3-carboxymuconate semialdehyde <=> Quinolinate. Quinolinate + H2O <=> 2-Amino-3-carboxymuconate semialdehyde (R04293). Non-enzymatic.
(7) Quinolinate <=> Nicotinate D-ribonucleotide. Nicotinate D-ribonucleotide + Diphosphate + CO2 <=> Quinolinate + 5-Phospho-alpha-D-ribose 1-diphosphate (R03348, EC 2.4.2.19). Catalysed by nicotinate-nucleotide pyrophosphorylase (carboxylating): nadC (L2Y96_06790).
(8) Nicotinate D-ribonucleotide <=> Deamino-NAD+. ATP + Nicotinate D-ribonucleotide <=> Diphosphate + Deamino-NAD+ (R03005, EC 2.7.7.18). Catalysed by nicotinate-nucleotide adenylyltransferase: nadD (L2Y96_06185).
(9) Deamino-NAD+ <=> NAD+. ATP + Deamino-NAD+ + Ammonia <=> AMP + Diphosphate + NAD+ (R00189, EC 6.3.1.5). Catalysed by NAD+ synthase: L2Y96_18395.

Reaction sequence 61
(1) L-Glutamine <=> Carbamoyl phosphate. 2 ATP + L-Glutamine + HCO3- + H2O <=> 2 ADP + Orthophosphate + L-Glutamate + Carbamoyl phosphate (R00575, EC 6.3.5.5). Catalysed by carbamoyl-phosphate synthase large subunit: carB (L2Y96_13645); carbamoyl-phosphate synthase small subunit: carA (L2Y96_13650).
(2) Carbamoyl phosphate <=> N-Carbamoyl-L-aspartate. Carbamoyl phosphate + L-Aspartate <=> Orthophosphate + N-Carbamoyl-L-aspartate (R01397, EC 2.1.3.2). Catalysed by aspartate carbamoyltransferase catalytic subunit: L2Y96_16440.
(3) N-Carbamoyl-L-aspartate <=> (S)-Dihydroorotate. (S)-Dihydroorotate + H2O <=> N-Carbamoyl-L-aspartate (R01993, EC 3.5.2.3). Catalysed by dihydroorotase: L2Y96_15315.
(4) (S)-Dihydroorotate <=> Orotate. (S)-Dihydroorotate + Quinone <=> Orotate + Hydroquinone (R01868, EC 1.3.5.2). Catalysed by dihydroorotate dehydrogenase: L2Y96_15820.
(5) Orotate + 5-Phospho-alpha-D-ribose 1-diphosphate <=> Orotidine 5'-phosphate. Orotidine 5'-phosphate + Diphosphate <=> Orotate + 5-Phospho-alpha-D-ribose 1-diphosphate (R01870, EC 2.4.2.10). Catalysed by orotate phosphoribosyltransferase: pyrE (L2Y96_21605).
(6) Orotidine 5'-phosphate <=> UMP. Orotidine 5'-phosphate <=> UMP + CO2 (R00965, EC 4.1.1.23). Catalysed by orotidine-5'-phosphate decarboxylase: pyrF (L2Y96_17660).

Reaction sequence 62 (genes listed for only part of it)
(1) L-Tryptophan <=> L-Formylkynurenine. Reaction R00678 (L2Y96_04635), as in step 1 of reaction sequence 60.
(2) L-Formylkynurenine <=> L-Kynurenine. Reaction R01959. No gene is listed for this step.
(3) L-Kynurenine <=> 3-Hydroxy-L-kynurenine. Reaction R01960 (L2Y96_09670), as in step 3 of reaction sequence 60.
(4) 3-Hydroxy-L-kynurenine <=> 3-Hydroxyanthranilate. Reaction R02668 (kynU), as in step 4 of reaction sequence 60.
(5) 3-Hydroxyanthranilate <=> 2-Amino-3-carboxymuconate semialdehyde. Reaction R02665 (L2Y96_11100), as in step 5 of reaction sequence 60.
(6) 2-Amino-3-carboxymuconate semialdehyde <=> 2-Aminomuconate semialdehyde. 2-Amino-3-carboxymuconate semialdehyde <=> 2-Aminomuconate semialdehyde + CO2 (R04323, EC 4.1.1.45). Catalysed by aminocarboxymuconate-semialdehyde decarboxylase: L2Y96_15200.
(7) 2-Aminomuconate semialdehyde <=> 2-Aminomuconate. 2-Aminomuconate semialdehyde + NAD+ + H2O <=> 2-Aminomuconate + H+ + NADH (R03889, EC 1.2.1.32). Catalysed by aminomuconate-semialdehyde/2-hydroxymuconate-6-semialdehyde dehydrogenase: L2Y96_15480.

Reaction sequence 63 (genes listed for only part of it)
(1) Sulfur-carrier protein <=> Adenylyl-[sulfur-carrier protein]. Reaction R07459. No gene is listed for this step.
(2) Adenylyl-[sulfur-carrier protein] <=> Thiocarboxy-[sulfur-carrier protein]. Reaction R07461. No gene is listed for this step.
(3) New starting compound: L-Tyrosine <=> Iminoglycine. Reaction R10246. No gene is listed for this step.
(4) 1-Deoxy-D-xylulose 5-phosphate + Iminoglycine + Thiocarboxy-[sulfur-carrier protein] <=> 2-[(2R,5Z)-2-Carboxy-4-methylthiazol-5(2H)-ylidene]ethyl phosphate. 1-Deoxy-D-xylulose 5-phosphate + Iminoglycine + Thiocarboxy-[sulfur-carrier protein] <=> 2-[(2R,5Z)-2-Carboxy-4-methylthiazol-5(2H)-ylidene]ethyl phosphate + Sulfur-carrier protein + 2 H2O (R10247, EC 2.8.1.10). Catalysed by thiazole synthase: L2Y96_03345.
(5) 2-[(2R,5Z)-2-Carboxy-4-methylthiazol-5(2H)-ylidene]ethyl phosphate <=> 2-(2-Carboxy-4-methylthiazol-5-yl)ethyl phosphate. Reaction R09977. No gene is listed for this step.
(6) New starting compound: Aminoimidazole ribotide <=> 4-Amino-2-methyl-5-(phosphooxymethyl)pyrimidine. Aminoimidazole ribotide + S-Adenosyl-L-methionine <=> 4-Amino-2-methyl-5-(phosphooxymethyl)pyrimidine + 5'-Deoxyadenosine + L-Methionine + Formate + CO (R03472, EC 4.1.99.17). Catalysed by phosphomethylpyrimidine synthase: thiC (L2Y96_19715).
(7) 4-Amino-2-methyl-5-(phosphooxymethyl)pyrimidine <=> 4-Amino-5-hydroxymethyl-2-methylpyrimidine diphosphate. ATP + 4-Amino-2-methyl-5-(phosphooxymethyl)pyrimidine <=> ADP + 4-Amino-5-hydroxymethyl-2-methylpyrimidine diphosphate (R04509, EC 2.7.4.7). Catalysed by hydroxymethylpyrimidine/phosphomethylpyrimidine kinase: thiD (L2Y96_14835).
(8) 4-Amino-5-hydroxymethyl-2-methylpyrimidine diphosphate + 2-(2-Carboxy-4-methylthiazol-5-yl)ethyl phosphate <=> Thiamin monophosphate. 4-Amino-5-hydroxymethyl-2-methylpyrimidine diphosphate + 2-(2-Carboxy-4-methylthiazol-5-yl)ethyl phosphate <=> Thiamin monophosphate + Diphosphate + CO2 (R10712, EC 2.5.1.3). Catalysed by thiamine-phosphate pyrophosphorylase: thiE (L2Y96_19615).
(9) Thiamin monophosphate <=> Thiamin diphosphate. ATP + Thiamin monophosphate <=> ADP + Thiamin diphosphate (R00617, EC 2.7.4.16). Catalysed by thiamine-monophosphate kinase: thiL (L2Y96_17600).

Reaction sequence 64 (genes listed for only part of it)
(1) D-Erythrose 4-phosphate <=> 4-Phospho-D-erythronate. Reaction R01825. No gene is listed for this step.
(2) 4-Phospho-D-erythronate <=> 2-Oxo-3-hydroxy-4-phosphobutanoate. Reaction R04210. No gene is listed for this step.
(3) 2-Oxo-3-hydroxy-4-phosphobutanoate <=> O-Phospho-4-hydroxy-L-threonine. O-Phospho-4-hydroxy-L-threonine + 2-Oxoglutarate <=> 2-Oxo-3-hydroxy-4-phosphobutanoate + L-Glutamate (R05085, EC 2.6.1.52). Catalysed by phosphoserine aminotransferase: serC (L2Y96_07650).
(4) O-Phospho-4-hydroxy-L-threonine <=> 2-Amino-3-oxo-4-phosphonooxybutyrate. O-Phospho-4-hydroxy-L-threonine + NAD+ <=> 2-Amino-3-oxo-4-phosphonooxybutyrate + NADH + H+ (R05681, EC 1.1.1.262). Catalysed by 4-hydroxythreonine-4-phosphate dehydrogenase: pdxA (L2Y96_18590).
(5) 2-Amino-3-oxo-4-phosphonooxybutyrate <=> 3-Amino-2-oxopropyl phosphate. 2-Amino-3-oxo-4-phosphonooxybutyrate <=> 3-Amino-2-oxopropyl phosphate + CO2 (R07406, EC 1.1.1.262). Catalysed by 4-hydroxythreonine-4-phosphate dehydrogenase: pdxA.
(6) 3-Amino-2-oxopropyl phosphate <=> Pyridoxine phosphate. 3-Amino-2-oxopropyl phosphate + 1-Deoxy-D-xylulose 5-phosphate <=> Pyridoxine phosphate + Orthophosphate + 2 H2O (R05838, EC 2.6.99.2). Catalysed by pyridoxine 5-phosphate synthase: L2Y96_00050.
(7) Pyridoxine phosphate <=> Pyridoxal phosphate. Pyridoxine phosphate + Oxygen <=> Hydrogen peroxide + Pyridoxal phosphate (R00278, EC 1.4.3.5). Catalysed by pyridoxamine 5'-phosphate oxidase: pdxH (L2Y96_06490).

Reaction sequence 65 (genes listed for only part of it)
(1) Ammonia <=> L-Glutamine. ATP + L-Glutamate + Ammonia <=> ADP + Orthophosphate + L-Glutamine (R00253, EC 6.3.1.2). Catalysed by glutamine synthetase: glnA (L2Y96_00645).
(2) L-Glutamine <=> Carbamoyl phosphate. Reaction R00575 (carB, carA), as in step 1 of reaction sequence 61.
(3) Carbamoyl phosphate <=> L-Citrulline. Reaction R01398. No gene is listed for this step.
(4) L-Citrulline <=> N-(L-Arginino)succinate. Reaction R01954 (L2Y96_15275), as in step 7 of reaction sequence 17.
(5) N-(L-Arginino)succinate <=> L-Arginine. Reaction R01086 (L2Y96_15255), as in step 8 of reaction sequence 17.
(6) L-Arginine <=> CO2 + Ammonia. L-Arginine + 2 H2O <=> L-Ornithine + CO2 + 2 Ammonia (R13308, EC 3.5.3.27). Catalysed by arginine dihydrolase: L2Y96_13365.

Reaction sequence 66 (genes listed for only part of it)
(1) D-Glucose 1-phosphate <=> ADP-glucose. Reaction R00948. No gene is listed for this step.
(2) ADP-glucose <=> Amylose. Reaction R02421. No gene is listed for this step.
(3) Amylose <=> Starch (R02110, EC 2.4.1.18). Catalysed by 1,4-alpha-glucan branching enzyme: glgB (L2Y96_08825).
(4) Starch <=> Maltodextrin. Starch + n H2O <=> (n+1) Maltodextrin (R11261, EC 3.2.1.68). Catalysed by isoamylase: glgX (L2Y96_08830), glgX (L2Y96_12620).
(5) Maltodextrin <=> 1-alpha-D-[(1->4)-alpha-D-Glucosyl](n-1)-alpha-D-glucopyranoside (R01824, EC 5.4.99.15). Catalysed by (1->4)-alpha-D-glucan 1-alpha-D-glucosylmutase: treY (L2Y96_08845).
(6) 1-alpha-D-[(1->4)-alpha-D-Glucosyl](n-1)-alpha-D-glucopyranoside <=> alpha,alpha-Trehalose. 1-alpha-D-[(1->4)-alpha-D-Glucosyl](n-1)-alpha-D-glucopyranoside + H2O <=> alpha,alpha-Trehalose + Maltodextrin (R11256, EC 3.2.1.141). Catalysed by maltooligosyltrehalose trehalohydrolase: treZ (L2Y96_08835).

Reaction sequence 67 (genes listed for only part of it)
(1) AMP <=> IMP. Reaction R00181. No gene is listed for this step.
(2) IMP <=> Inosine. IMP + H2O <=> Inosine + Orthophosphate (R01126, EC 3.1.3.5). Catalysed by 5'-nucleotidase: L2Y96_15865; 5'-nucleotidase: L2Y96_03680; 5'/3'-nucleotidase: surE (L2Y96_14715).
(3) From the substrate of step 1: AMP <=> Adenosine. AMP + H2O <=> Adenosine + Orthophosphate (R00183, EC 3.1.3.5). Catalysed by 5'-nucleotidase: L2Y96_15865; 5'-nucleotidase: L2Y96_03680; 5'/3'-nucleotidase: surE.
(4) Adenosine <=> Inosine. Adenosine + H2O <=> Inosine + Ammonia (R01560, EC 3.5.4.4). Catalysed by purine-nucleoside/S-methyl-5'-thioadenosine phosphorylase / adenosine deaminase: pgeF.
(5) Inosine <=> Hypoxanthine. Inosine + Orthophosphate <=> Hypoxanthine + alpha-D-Ribose 1-phosphate (R01863, EC 2.4.2.1). Catalysed by purine-nucleoside/S-methyl-5'-thioadenosine phosphorylase / adenosine deaminase: pgeF.
(6) Hypoxanthine <=> Xanthine. Reaction R01768 or R01769. No gene is listed for this step.
(7) Xanthine <=> Urate. Reaction R02103 or R02107. No gene is listed for this step.

Reaction sequence 68 (genes listed for only part of it)
(1) Tetrahydrofolate <=> 5,10-Methylenetetrahydrofolate. 5,10-Methylenetetrahydrofolate + Glycine + H2O <=> Tetrahydrofolate + L-Serine (R00945, EC 2.1.2.1). Catalysed by glycine hydroxymethyltransferase: L2Y96_17645.
(2) 5,10-Methylenetetrahydrofolate <=> 5,10-Methenyltetrahydrofolate. 5,10-Methylenetetrahydrofolate + NADP+ <=> 5,10-Methenyltetrahydrofolate + NADPH (R01220, EC 1.5.1.5). Catalysed by methylenetetrahydrofolate dehydrogenase (NADP+) / methenyltetrahydrofolate cyclohydrolase: folD (L2Y96_11025).
(3) 5,10-Methenyltetrahydrofolate <=> 10-Formyltetrahydrofolate. 5,10-Methenyltetrahydrofolate + H2O <=> 10-Formyltetrahydrofolate + H+ (R01655, EC 3.5.4.9). Catalysed by methylenetetrahydrofolate dehydrogenase (NADP+) / methenyltetrahydrofolate cyclohydrolase: folD.
(4) 10-Formyltetrahydrofolate <=> Tetrahydrofolate. Reaction R00943. No gene is listed for this step.

Reaction sequence 69 (genes listed for only part of it)
(1) Pyruvate <=> (R)-2-Methylmalate. Reaction R07399. No gene is listed for this step.
(2) (R)-2-Methylmalate <=> 2-Methylmaleate. (R)-2-Methylmalate <=> 2-Methylmaleate + H2O (R03896, EC 4.2.1.35). Catalysed by 3-isopropylmalate/(R)-2-methylmalate dehydratase large subunit: leuC (L2Y96_21325); 3-isopropylmalate/(R)-2-methylmalate dehydratase small subunit: leuD (L2Y96_21330).
(3) 2-Methylmaleate <=> D-erythro-3-Methylmalate. 2-Methylmaleate + H2O <=> D-erythro-3-Methylmalate (R03898, EC 4.2.1.35). Catalysed by 3-isopropylmalate/(R)-2-methylmalate dehydratase large subunit: leuC; 3-isopropylmalate/(R)-2-methylmalate dehydratase small subunit: leuD.
(4) D-erythro-3-Methylmalate <=> 2-Oxobutanoate. 2-Oxobutanoate + CO2 + NADH + H+ <=> D-erythro-3-Methylmalate + NAD+ (R00994, EC 1.1.1.85). Catalysed by 3-isopropylmalate dehydrogenase: leuB (L2Y96_21335).

Reaction sequence 70 (genes listed for only part of it)
(1) 3-Methyl-2-oxobutanoic acid + Acetyl-CoA <=> alpha-Isopropylmalate. Reaction R01213. No gene is listed for this step.
(2) alpha-Isopropylmalate => (2R,3S)-3-Isopropylmalate. alpha-Isopropylmalate <=> 2-Isopropylmaleate + H2O (R03968, EC 4.2.1.33). Catalysed by 3-isopropylmalate/(R)-2-methylmalate dehydratase large subunit: leuC; 3-isopropylmalate/(R)-2-methylmalate dehydratase small subunit: leuD. Then: (2R,3S)-3-Isopropylmalate <=> 2-Isopropylmaleate + H2O (R04001, EC 4.2.1.33). Catalysed by 3-isopropylmalate/(R)-2-methylmalate dehydratase large subunit: leuC; 3-isopropylmalate/(R)-2-methylmalate dehydratase small subunit: leuD.
(3) (2R,3S)-3-Isopropylmalate <=> 4-Methyl-2-oxopentanoate. (2R,3S)-3-Isopropylmalate + NAD+ <=> (2S)-2-Isopropyl-3-oxosuccinate + NADH + H+ (R04426, EC 1.1.1.85). Catalysed by 3-isopropylmalate dehydrogenase: leuB. Then: 4-Methyl-2-oxopentanoate + CO2 <=> (2S)-2-Isopropyl-3-oxosuccinate (R01652). Non-enzymatic.

Reaction sequence 71 (genes listed for only part of it)
(1) Acetyl-CoA <=> Malonyl-CoA. ATP + Acetyl-CoA + HCO3- <=> ADP + Orthophosphate + Malonyl-CoA (R00742, EC 6.4.1.2). Catalysed by acetyl-CoA carboxylase, biotin carboxylase subunit: accC (L2Y96_03085); acetyl-CoA carboxylase carboxyl transferase subunit alpha: L2Y96_06280; acetyl-CoA carboxylase carboxyl transferase subunit beta: accD (L2Y96_08695); acetyl-CoA carboxylase biotin carboxyl carrier protein: accB (L2Y96_03090).
(2) Malonyl-CoA <=> Malonyl-[acyl-carrier protein]. Malonyl-CoA + Acyl-carrier protein <=> CoA + Malonyl-[acyl-carrier protein] (R01626, EC 2.3.1.39). Catalysed by [acyl-carrier-protein] S-malonyltransferase: fabD (L2Y96_14370).
(3) From the substrate of step 1: Acetyl-CoA <=> Acetyl-[acyl-carrier protein]. Reaction R01624. No gene is listed for this step.
(4) Acetyl-[acyl-carrier protein] + Malonyl-[acyl-carrier protein] <=> Acetoacetyl-[acp]. Reaction R04355 (L2Y96_01495, L2Y96_15705, fabF, L2Y96_15700), as in step 1 of reaction sequence 1.

This pathway is Metabolic pathways - Luteibacter aegosomaticola.
KEGG pathway laes01100
